One subsystem of Published model iMM904, a genome-scale metabolic model of Saccharomyces cerevisiae S288C: 36 reactions and 26 genes.
The model file names no subsystems; reactions are grouped by the subsystem or pathway that their identifiers have in BiGG, VMH, KEGG or MetaCyc, so a group may be only a fragment of its pathway.

reaction | equation | compartment | EC | gene rule | PMID
adenosylmethionine decarboxylase | S Adenosyl L methionine + H -> S Adenosylmethioninamine + CO2 | cytosol | 4.1.1.50 | SPE2 | -
spermidine synthase | S Adenosylmethioninamine + Putrescine -> 5 Methylthioadenosine + H + Spermidine | cytosol | 2.5.1.16 | SPE3 | -
5 methylthioadenosine phosphorylase | 5 Methylthioadenosine + Phosphate -> 5 Methylthio 5 deoxy D ribose 1 phosphate + Adenine | cytosol | 2.4.2.28 | MEU1 | -
5 methylthioribose 1 phosphate isomerase | 5 Methylthio 5 deoxy D ribose 1 phosphate <-> 5 Methylthio 5 deoxy D ribulose 1 phosphate | cytosol | 5.3.1.23 | - | -
5 Methylthio 5 deoxy D ribulose 1 phosphate dehydratase | 5 Methylthio 5 deoxy D ribulose 1 phosphate -> 2 3 diketo 5 methylthio 1 phosphopentane + H2O | cytosol | 4.2.1.109 | - | -
2 3 diketo 5 methylthio 1 phosphopentane degradation reaction | 2 3 diketo 5 methylthio 1 phosphopentane + 3 H2O -> 2 keto 4 methylthiobutyrate + Formate + 6 H + Phosphate | cytosol | - | ADI1 and UTR4 | -
2 keto 4 methylthiobutyrate transamination | 2 keto 4 methylthiobutyrate + L Glutamate -> 2 Oxoglutarate + L Methionine | cytosol | 2.6.1.5, 2.6.1.57 | - | -
4 aminobutyrate transaminase | 4 Aminobutanoate + 2 Oxoglutarate -> L Glutamate + Succinic semialdehyde | cytosol | 2.6.1.19 | UGA1 | -
glutamate 5 kinase | ATP + L Glutamate -> ADP + L Glutamate 5 phosphate | cytosol | 2.7.2.11 | PRO1 | -
glutamate 5 semialdehyde dehydrogenase | L Glutamate 5 phosphate + H + Nicotinamide adenine dinucleotide phosphate reduced -> L Glutamate 5 semialdehyde + NADP+ + Phosphate | cytosol | 1.2.1.41 | PRO2 | -
glutamate 5 semialdehyde dehydrogenase | L Glutamate 5 phosphate + H + Nicotinamide adenine dinucleotide reduced -> L Glutamate 5 semialdehyde + NAD+ + Phosphate | cytosol | 1.2.1.41 | PRO2 | -
succinate semialdehyde dehydrogenase NADP | H2O + NADP+ + Succinic semialdehyde -> 2 H + Nicotinamide adenine dinucleotide phosphate reduced + Succinate | cytosol | 1.2.1.16, 1.2.1.79 | UGA2 | -
L erythro 4 Hydroxyglutamate2 oxoglutarate aminotransferase | 2 Oxoglutarate + L erythro 4 Hydroxyglutamate -> 4 Hydroxy 2 oxoglutarate + L Glutamate | cytosol | 2.6.1.23 | AAT2 | -
ornithine transaminase | 2 Oxoglutarate + Ornithine -> L Glutamate 5 semialdehyde + L Glutamate | cytosol | 2.6.1.13 | CAR2 | -
deoxyhypusine synthase cytosolicmitochondrial | H2O [cytosol] + Ubiquinone 6 [mitochondria] + Spermidine [cytosol] -> 1 3 Diaminopropane [cytosol] + 4 Aminobutanal [cytosol] + Ubiquinol 6 [mitochondria] | several | - | DYS1 | -
Spermidine acetyltransferase | Acetyl CoA + Spermidine -> N1 Acetylspermidine + CoA + H | cytosol | 2.3.1.57 | - | -
amidase | 4 Guanidinobutanamide + H2O -> 4 Guanidinobutanoate + Ammonium | cytosol | 3.5.1.4 | HER2 or AMD2 | -
N acetylputrescine oxygen oxireductase deaminating | N Acetylputrescine + H2O + O2 -> Hydrogen peroxide + N4 Acetylaminobutanal + Ammonium | cytosol | 1.4.3.4 | - | -
N4 AcetylaminobutanalNAD oxidoreductase | H2O + N4 Acetylaminobutanal + NAD+ -> 4 Acetamidobutanoate + 2 H + Nicotinamide adenine dinucleotide reduced | cytosol | 1.2.1.3 | - | -
argininosuccinate lyase | N omega L Arginino succinate <-> L Arginine + Fumarate | cytosol | 4.3.2.1 | ARG4 | -
carbamoyl phosphate synthase glutamine hydrolysing | 2 ATP + L Glutamine + H2O + Bicarbonate -> 2 ADP + Carbamoyl phosphate + L Glutamate + 2 H + Phosphate | cytosol | 6.3.5.5 | (CPA2 and CPA1) or URA2 | -
L erythro 4 Hydroxyglutamate2 oxoglutarate aminotransferase peroxisomal | 2 Oxoglutarate + L erythro 4 Hydroxyglutamate -> 4 Hydroxy 2 oxoglutarate + L Glutamate | peroxisome | 2.6.1.23 | AAT2 | -
L hydroxyproline reductase NAD | L 1 Pyrroline 3 hydroxy 5 carboxylate + 2 H + Nicotinamide adenine dinucleotide reduced -> trans 4 Hydroxy L proline + NAD+ | cytosol | 1.5.1.12, 1.5.1.2 | PRO3 | -
L hydroxyproline reductase NADP | L 1 Pyrroline 3 hydroxy 5 carboxylate + 2 H + Nicotinamide adenine dinucleotide phosphate reduced -> trans 4 Hydroxy L proline + NADP+ | cytosol | 1.5.1.12, 1.5.1.2 | PRO3 | -
L hydroxyproline dehydrogenase NAD mitochondrial | trans 4 Hydroxy L proline + NAD+ -> L 1 Pyrroline 3 hydroxy 5 carboxylate + 2 H + Nicotinamide adenine dinucleotide reduced | mitochondria | 1.5.1.12, 1.5.1.2 | PUT2 | -
L 1 pyrroline 3 hydroxy 5 carboxylate dehydrogenase | L 1 Pyrroline 3 hydroxy 5 carboxylate + 2 H2O + NAD+ -> L erythro 4 Hydroxyglutamate + H + Nicotinamide adenine dinucleotide reduced | mitochondria | 1.2.1.88, 1.5.1, 1.5.1.12 | PUT2 | -
L 4 hydroxyglutamate semialdehyde dehydrogenase mitochondrial | L 4 Hydroxyglutamate semialdehyde + H2O + NAD+ <-> L erythro 4 Hydroxyglutamate + 2 H + Nicotinamide adenine dinucleotide reduced | mitochondria | 1.2.1, 1.2.1.88 | PUT2 | -
L erythro 4 Hydroxyglutamate2 oxoglutarate aminotransferase mitochondrial | 2 Oxoglutarate + L erythro 4 Hydroxyglutamate -> 4 Hydroxy 2 oxoglutarate + L Glutamate | mitochondria | 2.6.1.23 | AAT1 | -
acteylornithine transaminase irreversible mitochondrial | N Acetyl L glutamate 5 semialdehyde + L Glutamate -> N2 Acetyl L ornithine + 2 Oxoglutarate | mitochondria | 2.6.1.11 | ARG8 | -
ornithine transacetylase irreversible mitochondrial | N2 Acetyl L ornithine + L Glutamate -> N Acetyl L glutamate + Ornithine | mitochondria | 2.3.1.35 | ARG7 | -
acetylglutamate kinase mitochondrial | N Acetyl L glutamate + ATP -> N Acetyl L glutamyl 5 phosphate + ADP | mitochondria | 2.7.2.8 | ARG56 | -
L 1 Pyrroline 3 hydroxy 5 carboxylate spontaneous conversion to L 4 Hydroxyglutamate semialdehyde mitochondrial | L 1 Pyrroline 3 hydroxy 5 carboxylate + H2O + H <-> L 4 Hydroxyglutamate semialdehyde | mitochondria | - | - | -
L hydroxyproline dehydrogenase NADP mitochondrial | trans 4 Hydroxy L proline + NADP+ -> L 1 Pyrroline 3 hydroxy 5 carboxylate + 2 H + Nicotinamide adenine dinucleotide phosphate reduced | mitochondria | 1.5.1.12, 1.5.1.2 | PUT2 | -
Ornithine Decarboxylase | H + Ornithine -> CO2 + Putrescine | cytosol | 4.1.1.17 | SPE1 | -
pyrroline 5 carboxylate reductase | 1 Pyrroline 5 carboxylate + 2 H + Nicotinamide adenine dinucleotide phosphate reduced -> NADP+ + L Proline | cytosol | 1.5.1.2 | PRO3 | -
proline oxidase NAD mitochondrial | NAD+ + L Proline -> 1 Pyrroline 5 carboxylate + 2 H + Nicotinamide adenine dinucleotide reduced | mitochondria | 1.5.1.2, 1.5.99.8 | PUT1 | -

Subsystem: Arginine and proline metabolism